A KEGG organism pathway
Organism: Myxocyprinus asiaticus (Chinese sucker) (Eukaryotes > Animals > Fishes > Cypriniformes)
The steps and any description are KEGG's general ones. This genome's genes are matched to them by orthology.

[Reaction sequence 1]
Step 1: beta-D-Glucose 6-phosphate => D-Glucono-1,5-lactone 6-phosphate. beta-D-Glucose 6-phosphate + NADP+ <=> D-Glucono-1,5-lactone 6-phosphate + NADPH + H+ (R02736, EC 1.1.1.363, 1.1.1.49). Catalysed by glucose-6-phosphate 1-dehydrogenase: 127419238, 127419942; hexose-6-phosphate dehydrogenase: h6pd (127445665). Alternatively: beta-D-Glucose 6-phosphate + NAD+ <=> D-Glucono-1,5-lactone 6-phosphate + NADH + H+ (R10907, EC 1.1.1.363). Catalysed by glucose-6-phosphate 1-dehydrogenase: 127419238, 127419942.
Step 2: D-Glucono-1,5-lactone 6-phosphate => 6-Phospho-D-gluconate. D-Glucono-1,5-lactone 6-phosphate + H2O <=> 6-Phospho-D-gluconate (R02035, EC 3.1.1.31). Catalysed by 6-phosphogluconolactonase: pgls (127451731); hexose-6-phosphate dehydrogenase: h6pd.
Step 3: 6-Phospho-D-gluconate => D-Ribulose 5-phosphate. 6-Phospho-D-gluconate + NADP+ <=> D-Ribulose 5-phosphate + CO2 + NADPH + H+ (R01528, EC 1.1.1.44). Catalysed by 6-phosphogluconate dehydrogenase: 127419161, pgd (127420135). Alternatively: 6-Phospho-D-gluconate + NAD+ <=> D-Ribulose 5-phosphate + CO2 + NADH + H+ (R10221, EC 1.1.1.343). Catalysed by 6-phosphogluconate dehydrogenase: 127419161, pgd.
Step 4: D-Ribulose 5-phosphate <=> D-Xylulose 5-phosphate (R01529, EC 5.1.3.1). Catalysed by ribulose-phosphate 3-epimerase: 127447307, 127448434.
Step 5: From the product of step 3: D-Ribulose 5-phosphate <=> D-Ribose 5-phosphate. D-Ribose 5-phosphate <=> D-Ribulose 5-phosphate (R01056, EC 5.3.1.6). Catalysed by ribose 5-phosphate isomerase A: 127411857, 127414230.
Step 6: D-Ribose 5-phosphate + D-Xylulose 5-phosphate <=> Sedoheptulose 7-phosphate + D-Glyceraldehyde 3-phosphate. Sedoheptulose 7-phosphate + D-Glyceraldehyde 3-phosphate <=> D-Ribose 5-phosphate + D-Xylulose 5-phosphate (R01641, EC 2.2.1.1). Catalysed by transketolase: 127419064, 127419891, 127426081, 127427869.
Step 7: Sedoheptulose 7-phosphate + D-Glyceraldehyde 3-phosphate <=> D-Erythrose 4-phosphate + D-Fructose 6-phosphate (R08575, EC 2.2.1.2). Catalysed by transaldolase: 127417355, 127456159.
Step 8: D-Erythrose 4-phosphate + D-Xylulose 5-phosphate <=> D-Fructose 6-phosphate + D-Glyceraldehyde 3-phosphate. D-Fructose 6-phosphate + D-Glyceraldehyde 3-phosphate <=> D-Erythrose 4-phosphate + D-Xylulose 5-phosphate (R01067, EC 2.2.1.1). Catalysed by transketolase: 127419064, 127419891, 127426081, 127427869.
Step 9: D-Fructose 6-phosphate <=> alpha-D-Glucose 6-phosphate. alpha-D-Glucose 6-phosphate <=> D-Fructose 6-phosphate (R13199, EC 5.3.1.9). Catalysed by glucose-6-phosphate isomerase: 127416599, 127436297, 127437458, 127456304.
Step 10: alpha-D-Glucose 6-phosphate <=> beta-D-Glucose 6-phosphate (R02739, EC 5.3.1.9). Catalysed by glucose-6-phosphate isomerase: 127416599, 127436297, 127437458, 127456304.

[Reaction sequence 2]
Step 1: alpha-D-Glucose => alpha-D-Glucose 6-phosphate. ATP + alpha-D-Glucose <=> ADP + alpha-D-Glucose 6-phosphate (R01786, EC 2.7.1.1, 2.7.1.2). Catalysed by hexokinase: hkdc1 (127411801), hk1 (127411803), 127413868, 127413870, 127427042, 127439674; glucokinase: gck (127415142), 127424638. Alternatively: alpha-D-Glucose + ADP <=> alpha-D-Glucose 6-phosphate + AMP (R09085, EC 2.7.1.147). Catalysed by ADP-dependent glucokinase: 127411466, 127436063, 127437119, 127455147.
Step 2: alpha-D-Glucose 6-phosphate <=> D-Fructose 6-phosphate. Reaction R13199 (127416599, 127436297, 127437458, 127456304), as in step 9 of reaction sequence 1.
Step 3: D-Fructose 6-phosphate => D-Fructose 1,6-bisphosphate. ATP + D-Fructose 6-phosphate <=> ADP + D-Fructose 1,6-bisphosphate (R00756, EC 2.7.1.11). Catalysed by 6-phosphofructokinase 1: 127419250, 127420600, 127426477, 127428188, 127432023, 127434190, 127441101, 127442064, pfkmb (127446138), 127446919, pfkla (127448240), 127448880.
Step 4: D-Fructose 1,6-bisphosphate <=> Glycerone phosphate + D-Glyceraldehyde 3-phosphate (R01068, EC 4.1.2.13). Catalysed by fructose-bisphosphate aldolase, class I: aldob (127413110), 127417577, 127422347, aldoab (127422801), 127429193, 127430309, aldocb (127431011), 127450911, aldoaa (127451200).
Step 5: Glycerone phosphate <=> D-Glyceraldehyde 3-phosphate. D-Glyceraldehyde 3-phosphate <=> Glycerone phosphate (R01015, EC 5.3.1.1). Catalysed by triosephosphate isomerase (TIM): 127424941, 127452728, 127453969.
Step 6: D-Glyceraldehyde 3-phosphate <=> 3-Phospho-D-glyceroyl phosphate. D-Glyceraldehyde 3-phosphate + Orthophosphate + NAD+ <=> 3-Phospho-D-glyceroyl phosphate + NADH + H+ (R01061, EC 1.2.1.12). Catalysed by glyceraldehyde 3-phosphate dehydrogenase (phosphorylating): 127452980, 127454171.
Step 7: 3-Phospho-D-glyceroyl phosphate <=> 3-Phospho-D-glycerate. ATP + 3-Phospho-D-glycerate <=> ADP + 3-Phospho-D-glyceroyl phosphate (R01512, EC 2.7.2.3). Catalysed by phosphoglycerate kinase: pgk1 (127428906), 127430547.
Step 8: 3-Phospho-D-glycerate <=> 2-Phospho-D-glycerate. 2-Phospho-D-glycerate <=> 3-Phospho-D-glycerate (R01518, EC 5.4.2.11). Catalysed by 2,3-bisphosphoglycerate-dependent phosphoglycerate mutase: pgam1a (127412284), 127414040, 127428891, 127444153, 127444511.
Step 9: 2-Phospho-D-glycerate <=> Phosphoenolpyruvate. 2-Phospho-D-glycerate <=> Phosphoenolpyruvate + H2O (R00658, EC 4.2.1.11). Catalysed by enolase 1/2/3: 127419004, 127419330, eno3 (127419832), eno1a (127420594), eno2 (127421549), 127424938, 127446100, 127449308; enolase 4: 127455567.
Step 10: Phosphoenolpyruvate => Pyruvate. ATP + Pyruvate <=> ADP + Phosphoenolpyruvate (R00200, EC 2.7.1.40). Catalysed by pyruvate kinase: 127416600, pkmb (127436130), 127437600, pklr (127453130), 127456479.

[Reaction sequence 3]
Step 1: Acetyl-CoA + Oxaloacetate <=> Citrate. Citrate + CoA <=> Acetyl-CoA + H2O + Oxaloacetate (R00351, EC 2.3.3.1). Catalysed by citrate synthase: 127419305, cs (127419912).
Step 2: Citrate => Isocitrate. Citrate <=> cis-Aconitate + H2O (R01325, EC 4.2.1.3). Catalysed by aconitate hydratase: 127423324, aco2 (127427243), 127447314, 127450821. Then: Isocitrate <=> cis-Aconitate + H2O (R01900, EC 4.2.1.3). Catalysed by aconitate hydratase: 127423324, aco2, 127447314, 127450821. Alternatively: Citrate <=> Isocitrate (R01324, EC 4.2.1.3). Catalysed by aconitate hydratase: 127423324, aco2, 127447314, 127450821.
Step 3: Isocitrate => 2-Oxoglutarate. Isocitrate + NADP+ <=> Oxalosuccinate + NADPH + H+ (R01899, EC 1.1.1.42). Catalysed by isocitrate dehydrogenase: 127416996, 127447130, 127448122, 127455934. Then: Oxalosuccinate <=> 2-Oxoglutarate + CO2 (R00268, EC 1.1.1.42). Catalysed by isocitrate dehydrogenase: 127416996, 127447130, 127448122, 127455934. Alternatively: Isocitrate + NADP+ <=> 2-Oxoglutarate + CO2 + NADPH + H+ (R00267, EC 1.1.1.42). Catalysed by isocitrate dehydrogenase: 127416996, 127447130, 127448122, 127455934. Alternatively: Isocitrate + NAD+ <=> 2-Oxoglutarate + CO2 + NADH + H+ (R00709, EC 1.1.1.41). Catalysed by isocitrate dehydrogenase (NAD+): idh3g (127420095), idh3b (127428756), 127431235, 127436139, 127437202.
Step 4: 2-Oxoglutarate + Enzyme N6-(lipoyl)lysine => [Dihydrolipoyllysine-residue succinyltransferase] S-succinyldihydrolipoyllysine. 2-Oxoglutarate + Thiamin diphosphate <=> 3-Carboxy-1-hydroxypropyl-ThPP + CO2 (R00621, EC 1.2.4.2). Catalysed by 2-oxoglutarate dehydrogenase E1 component: ogdhl (127411786), 127414243, 127414636, ogdha (127424529), ogdhb (127433896). Then: 3-Carboxy-1-hydroxypropyl-ThPP + Enzyme N6-(lipoyl)lysine <=> [Dihydrolipoyllysine-residue succinyltransferase] S-succinyldihydrolipoyllysine + Thiamin diphosphate (R03316, EC 1.2.4.2). Catalysed by 2-oxoglutarate dehydrogenase E1 component: ogdhl, 127414243, 127414636, ogdha, ogdhb. Alternatively: 2-Oxoglutarate + Enzyme N6-(lipoyl)lysine <=> [Dihydrolipoyllysine-residue succinyltransferase] S-succinyldihydrolipoyllysine + CO2 (R01700, EC 1.2.4.2). Catalysed by 2-oxoglutarate dehydrogenase E1 component: ogdhl, 127414243, 127414636, ogdha, ogdhb.
Step 5: [Dihydrolipoyllysine-residue succinyltransferase] S-succinyldihydrolipoyllysine => Succinyl-CoA + Enzyme N6-(dihydrolipoyl)lysine. Succinyl-CoA + Enzyme N6-(dihydrolipoyl)lysine <=> CoA + [Dihydrolipoyllysine-residue succinyltransferase] S-succinyldihydrolipoyllysine (R02570, EC 2.3.1.61). Catalysed by 2-oxoglutarate dehydrogenase E2 component (dihydrolipoamide succinyltransferase): 127410965, 127455380.
Step 6: Enzyme N6-(dihydrolipoyl)lysine => Enzyme N6-(lipoyl)lysine. Enzyme N6-(dihydrolipoyl)lysine + NAD+ <=> Enzyme N6-(lipoyl)lysine + NADH + H+ (R07618, EC 1.8.1.4). Catalysed by dihydrolipoyl dehydrogenase: 127436342, 127437741.
Step 7: Succinyl-CoA <=> Succinate. GTP + Succinate + CoA <=> GDP + Orthophosphate + Succinyl-CoA (R00432, EC 6.2.1.4). Catalysed by succinyl-CoA synthetase alpha subunit: suclg1 (127443962), 127444594; succinyl-CoA synthetase beta subunit: 127426279, 127428066, 127446476, 127448932. Alternatively: ITP + Succinate + CoA <=> IDP + Orthophosphate + Succinyl-CoA (R00727, EC 6.2.1.4). Catalysed by succinyl-CoA synthetase alpha subunit: suclg1, 127444594; succinyl-CoA synthetase beta subunit: 127426279, 127428066, 127446476, 127448932.
Step 8: Succinate <=> Fumarate. Quinone + Succinate <=> Hydroquinone + Fumarate (R02164, EC 1.3.5.1). Catalysed by succinate dehydrogenase (ubiquinone) flavoprotein subunit: sdha (127420996), 127425609; succinate dehydrogenase (ubiquinone) iron-sulfur subunit: 127419049, 127420096, 127438431; succinate dehydrogenase (ubiquinone) cytochrome b560 subunit: sdhc (127441002), 127442742; succinate dehydrogenase (ubiquinone) membrane anchor subunit: 127421782, sdhda (127425078), 127429759.
Step 9: Fumarate <=> (S)-Malate. (S)-Malate <=> Fumarate + H2O (R01082, EC 4.2.1.2). Catalysed by fumarate hydratase, class II: fh (127423520), 127426657.
Step 10: (S)-Malate <=> Oxaloacetate. (S)-Malate + NAD+ <=> Oxaloacetate + NADH + H+ (R00342, EC 1.1.1.37). Catalysed by malate dehydrogenase: mdh1ab (127410668), 127444059, 127445258, 127454818; malate dehydrogenase: 127432930, mdh2 (127433934).

[Reaction sequence 4]
Step 1: Glycine + Lipoylprotein <=> [Protein]-S8-aminomethyldihydrolipoyllysine + CO2 (R03425, EC 1.4.4.2). Catalysed by glycine cleavage system P protein (glycine dehydrogenase): 127424104, 127439798.
Step 2: [Protein]-S8-aminomethyldihydrolipoyllysine + Tetrahydrofolate <=> Dihydrolipoylprotein + 5,10-Methylenetetrahydrofolate + Ammonia (R04125, EC 2.1.2.10). Catalysed by glycine cleavage system T protein (aminomethyltransferase): amt (127414811).
Step 3: Dihydrolipoylprotein => Lipoylprotein. Dihydrolipoylprotein + NAD+ <=> Lipoylprotein + NADH + H+ (R03815, EC 1.8.1.4). Catalysed by dihydrolipoyl dehydrogenase: 127436342, 127437741.
Step 4: From the substrate of step 2: Glycine + Tetrahydrofolate => Ammonia + 5,10-Methylenetetrahydrofolate. Glycine + Tetrahydrofolate + NAD+ <=> 5,10-Methylenetetrahydrofolate + Ammonia + CO2 + NADH + H+ (R01221, EC 1.4.1.27). Catalysed by glycine cleavage system P protein (glycine dehydrogenase): 127424104, 127439798; dihydrolipoyl dehydrogenase: 127436342, 127437741; glycine cleavage system T protein (aminomethyltransferase): amt; glycine cleavage system H protein: 127412809, gcsha (127416939), 127439733, 127456447.

[Reaction sequence 5]
Step 1: 3-Phospho-D-glycerate => 3-Phosphonooxypyruvate. 3-Phospho-D-glycerate + NAD+ <=> 3-Phosphonooxypyruvate + NADH + H+ (R01513, EC 1.1.1.95). Catalysed by D-3-phosphoglycerate dehydrogenase / 2-oxoglutarate reductase: 127447624, 127448412.
Step 2: 3-Phosphonooxypyruvate => O-Phospho-L-serine. O-Phospho-L-serine + 2-Oxoglutarate <=> 3-Phosphonooxypyruvate + L-Glutamate (R04173, EC 2.6.1.52). Catalysed by phosphoserine aminotransferase: 127431148, 127437317.
Step 3: O-Phospho-L-serine => L-Serine. O-Phospho-L-serine + H2O <=> L-Serine + Orthophosphate (R00582, EC 3.1.3.3). Catalysed by phosphoserine phosphatase: psph (127422295).

[Reaction sequence 6]
Step 1: Propanoyl-CoA => (S)-Methylmalonyl-CoA. ATP + Propanoyl-CoA + HCO3- <=> ADP + Orthophosphate + (S)-Methylmalonyl-CoA (R01859, EC 6.4.1.3). Catalysed by propionyl-CoA carboxylase alpha subunit: pcca (127443693); propionyl-CoA carboxylase beta subunit: 127441522, 127442591.
Step 2: (S)-Methylmalonyl-CoA => (R)-Methylmalonyl-CoA. (R)-Methylmalonyl-CoA <=> (S)-Methylmalonyl-CoA (R02765, EC 5.1.99.1). Catalysed by methylmalonyl-CoA/ethylmalonyl-CoA epimerase: mcee (127409749), 127438841.
Step 3: (R)-Methylmalonyl-CoA <=> Succinyl-CoA (R00833, EC 5.4.99.2). Catalysed by methylmalonyl-CoA mutase: mmut (127409855), 127415647.

[Reaction sequence 7 (genes listed for only part of it)]
Step 1: CO2 + D-Ribulose 1,5-bisphosphate => 3-Phospho-D-glycerate. Reaction R00024. No gene is listed for this step.
Step 2: 3-Phospho-D-glycerate <=> 3-Phospho-D-glyceroyl phosphate. Reaction R01512 (pgk1, 127430547), as in step 7 of reaction sequence 2.
Step 3: 3-Phospho-D-glyceroyl phosphate <=> D-Glyceraldehyde 3-phosphate. Reaction R01061 (127452980, 127454171), as in step 6 of reaction sequence 2.
Step 4: D-Glyceraldehyde 3-phosphate <=> Glycerone phosphate. Reaction R01015 (127424941, 127452728, 127453969), as in step 5 of reaction sequence 2.
Step 5: D-Glyceraldehyde 3-phosphate + Glycerone phosphate <=> D-Fructose 1,6-bisphosphate. Reaction R01068 (aldob, 127417577, 127422347, aldoab, 127429193, 127430309, aldocb, 127450911, aldoaa), as in step 4 of reaction sequence 2.
Step 6: D-Fructose 1,6-bisphosphate => D-Fructose 6-phosphate. D-Fructose 1,6-bisphosphate + H2O <=> D-Fructose 6-phosphate + Orthophosphate (R00762, EC 3.1.3.11). Catalysed by fructose-1,6-bisphosphatase I: fbp1b (127419235), 127424670, 127424680, 127436627, 127436636, 127440188.
Step 7: D-Fructose 6-phosphate + D-Glyceraldehyde 3-phosphate <=> D-Erythrose 4-phosphate + D-Xylulose 5-phosphate. Reaction R01067 (127419064, 127419891, 127426081, 127427869), as in step 8 of reaction sequence 1.
Step 8: D-Erythrose 4-phosphate + Glycerone phosphate => Sedoheptulose 1,7-bisphosphate. Sedoheptulose 1,7-bisphosphate <=> Glycerone phosphate + D-Erythrose 4-phosphate (R01829, EC 4.1.2.13). Catalysed by fructose-bisphosphate aldolase, class I: aldob, 127417577, 127422347, aldoab, 127429193, 127430309, aldocb, 127450911, aldoaa.
Step 9: From the product of step 7: D-Erythrose 4-phosphate + D-Fructose 6-phosphate <=> Sedoheptulose 7-phosphate + D-Glyceraldehyde 3-phosphate. Reaction R08575 (127417355, 127456159), as in step 7 of reaction sequence 1.
Step 10: From the product of step 8: Sedoheptulose 1,7-bisphosphate => Sedoheptulose 7-phosphate. Reaction R01845. No gene is listed for this step.
Step 11: Sedoheptulose 7-phosphate + D-Glyceraldehyde 3-phosphate <=> D-Ribose 5-phosphate + D-Xylulose 5-phosphate. Reaction R01641 (127419064, 127419891, 127426081, 127427869), as in step 6 of reaction sequence 1.
Step 12: D-Ribose 5-phosphate <=> D-Ribulose 5-phosphate. Reaction R01056 (127411857, 127414230), as in step 5 of reaction sequence 1.
Step 13: From the product of step 11: D-Xylulose 5-phosphate <=> D-Ribulose 5-phosphate. Reaction R01529 (127447307, 127448434), as in step 4 of reaction sequence 1.
Step 14: D-Ribulose 5-phosphate => D-Ribulose 1,5-bisphosphate. Reaction R01523. No gene is listed for this step.

[Reaction sequence 8 (genes listed for only part of it)]
Step 1: D-Ribulose 1,5-bisphosphate => 2-Phosphoglycolate + 3-Phospho-D-glycerate. Reaction R03140. No gene is listed for this step.
Step 2: 2-Phosphoglycolate => Glycolate. 2-Phosphoglycolate + H2O <=> Glycolate + Orthophosphate (R01334, EC 3.1.3.18). Catalysed by phosphoglycolate phosphatase: 127423103, 127427061.
Step 3: Glycolate + Oxygen <=> Glyoxylate + Hydrogen peroxide (R00475, EC 1.1.3.15). Catalysed by (S)-2-hydroxy-acid oxidase: 127410737, 127447225, 127448583, 127455231.
Step 4: Hydrogen peroxide => Oxygen. 2 Hydrogen peroxide <=> Oxygen + 2 H2O (R00009, EC 1.11.1.6). Catalysed by catalase: cat (127435858).
Step 5: From the product of step 3: Glyoxylate + L-Glutamate => 2-Oxoglutarate + Glycine. Glycine + 2-Oxoglutarate <=> Glyoxylate + L-Glutamate (R00372, EC 2.6.1.44). Catalysed by alanine-glyoxylate transaminase / (R)-3-amino-2-methylpropionate-pyruvate transaminase: 127428452, agxt2 (127430776); alanine-glyoxylate transaminase / serine-glyoxylate transaminase / serine-pyruvate transaminase: agxtb (127441308), agxta (127445732).
  Alternative to step 5: Glyoxylate => Glycine. L-Alanine + Glyoxylate <=> Pyruvate + Glycine (R00369, EC 2.6.1.44). Catalysed by alanine-glyoxylate transaminase / (R)-3-amino-2-methylpropionate-pyruvate transaminase: 127428452, agxt2; alanine-glyoxylate transaminase / serine-glyoxylate transaminase / serine-pyruvate transaminase: agxtb, agxta.
Step 6: Glycine => L-Serine. 5,10-Methylenetetrahydrofolate + Glycine + H2O <=> Tetrahydrofolate + L-Serine (R00945, EC 2.1.2.1). Catalysed by glycine hydroxymethyltransferase: shmt2 (127445780), 127450141, 127451681.
Step 7: L-Serine + Glyoxylate <=> Hydroxypyruvate + Glycine (R00588, EC 2.6.1.45). Catalysed by alanine-glyoxylate transaminase / serine-glyoxylate transaminase / serine-pyruvate transaminase: agxtb, agxta.
Step 8: Hydroxypyruvate => D-Glycerate. Reaction R01388 or R01392. No gene is listed for this step.
Step 9: D-Glycerate => 3-Phospho-D-glycerate. Reaction R01514. No gene is listed for this step.
Step 10: From the product of step 7: Glycine => Ammonia. Reaction R01221 (127424104, 127439798, 127436342, 127437741, amt, 127412809, gcsha, 127439733, 127456447), as in step 4 of reaction sequence 4.

[Reaction sequence 9 (genes listed for only part of it)]
Step 1: Propanoyl-CoA => Propenoyl-CoA. Electron-transferring flavoprotein + Propanoyl-CoA <=> Reduced electron-transferring flavoprotein + Propenoyl-CoA (R04432, EC 1.3.8.1). Catalysed by butyryl-CoA dehydrogenase: 127432595, 127433298. Alternatively: Propanoyl-CoA + Oxygen <=> Propenoyl-CoA + Hydrogen peroxide (R12356, EC 1.3.3.6). Catalysed by acyl-CoA oxidase: 127411722, acox3 (127440102), acox1 (127449005).
Step 2: Propenoyl-CoA => 3-Hydroxypropionyl-CoA. 3-Hydroxypropionyl-CoA <=> Propenoyl-CoA + H2O (R03045, EC 4.2.1.17). Catalysed by enoyl-CoA hydratase: echs1 (127412081), 127414186.
Step 3: 3-Hydroxypropionyl-CoA => 3-Hydroxypropanoate. 3-Hydroxypropanoate + CoA <=> 3-Hydroxypropionyl-CoA + H2O (R03158, EC 3.1.2.4). Catalysed by 3-hydroxyisobutyryl-CoA hydrolase: 127446765, 127448033.
Step 4: 3-Hydroxypropanoate => 3-Oxopropanoate. Reaction R01608. No gene is listed for this step.
Step 5: 3-Oxopropanoate => Acetyl-CoA. 3-Oxopropanoate + CoA + NAD+ <=> Acetyl-CoA + CO2 + NADH + H+ (R00705, EC 1.2.1.18, 1.2.1.27). Catalysed by malonate-semialdehyde dehydrogenase (acetylating) / methylmalonate-semialdehyde dehydrogenase: 127411326, aldh6a1 (127454867). Alternatively: 3-Oxopropanoate + CoA + NADP+ <=> Acetyl-CoA + CO2 + NADPH + H+ (R00706, EC 1.2.1.18). Catalysed by malonate-semialdehyde dehydrogenase (acetylating) / methylmalonate-semialdehyde dehydrogenase: 127411326, aldh6a1.

[Reaction sequence 10 (genes listed for only part of it)]
Step 1: Phosphoenolpyruvate => Oxaloacetate. Reaction R00345. No gene is listed for this step.
Step 2: Oxaloacetate <=> L-Aspartate. L-Aspartate + 2-Oxoglutarate <=> Oxaloacetate + L-Glutamate (R00355, EC 2.6.1.1). Catalysed by aspartate aminotransferase, cytoplasmic: 127412252, 127413726, got1l1 (127424310); aspartate aminotransferase, mitochondrial: 127417169, 127446492, got2b (127449545), 127455978.
Step 3: L-Aspartate <=> Oxaloacetate. Reaction R00355 (127412252, 127413726, got1l1, 127417169, 127446492, got2b, 127455978), as in step 2 of reaction sequence 10.
Step 4: Oxaloacetate <=> (S)-Malate. Reaction R00342 (mdh1ab, 127444059, 127445258, 127454818, 127432930, mdh2), as in step 10 of reaction sequence 3.
Step 5: (S)-Malate <=> Pyruvate. (S)-Malate + NAD+ <=> Pyruvate + CO2 + NADH + H+ (R00214, EC 1.1.1.38). Catalysed by malate dehydrogenase (oxaloacetate-decarboxylating): 127427012, 127440017.
Step 6: Pyruvate <=> L-Alanine. L-Alanine + 2-Oxoglutarate <=> Pyruvate + L-Glutamate (R00258, EC 2.6.1.2). Catalysed by alanine transaminase: gptl (127409666), si:ch211-217a12.1 (127422916), 127440779, 127441360, 127441496, 127442014, 127451750.
Step 7: L-Alanine <=> Pyruvate. Reaction R00258 (gptl, si:ch211-217a12.1, 127440779, 127441360, 127441496, 127442014, 127451750), as in step 6 of reaction sequence 10.
Step 8: Pyruvate => Phosphoenolpyruvate. Reaction R00206. No gene is listed for this step.

[Further reactions]
  Crotonoyl-CoA <=> (S)-3-Hydroxybutanoyl-CoA. (S)-3-Hydroxybutanoyl-CoA <=> Crotonoyl-CoA + H2O (R03026, EC 4.2.1.17). Catalysed by enoyl-CoA hydratase: echs1, 127414186.
  Acetoacetyl-CoA <=> Acetyl-CoA. 2 Acetyl-CoA <=> CoA + Acetoacetyl-CoA (R00238, EC 2.3.1.9). Catalysed by acetyl-CoA C-acetyltransferase: acat2 (127415633), 127432429, 127433513.
  (2S)-Ethylmalonyl-CoA <=> (2R)-Ethylmalonyl-CoA (R09979, EC 5.1.99.1). Catalysed by methylmalonyl-CoA/ethylmalonyl-CoA epimerase: mcee, 127438841.
  Pyruvate => Oxaloacetate. ATP + Pyruvate + HCO3- <=> ADP + Orthophosphate + Oxaloacetate (R00344, EC 6.4.1.1). Catalysed by pyruvate carboxylase: 127416517, 127429062, 127430716, 127441263.
  D-Glycerate => 2-Phospho-D-glycerate. D-Glycerate + ATP <=> 2-Phospho-D-glycerate + ADP (R08572, EC 2.7.1.165). Catalysed by glycerate 2-kinase: glyctk (127449112).
  Acetate => Acetyl-CoA. ATP + Acetate + CoA <=> AMP + Diphosphate + Acetyl-CoA (R00235, EC 6.2.1.1). Catalysed by acetyl-CoA synthetase: 127410651, 127419103, acss2 (127420374), 127440674, acss2l (127442515), 127455284.
  Glycerone => Glycerone phosphate. ATP + Glycerone <=> ADP + Glycerone phosphate (R01011, EC 2.7.1.29). Catalysed by triose/dihydroxyacetone kinase / FAD-AMP lyase (cyclizing): tkfc (127414297).
  (S)-Malate <=> Pyruvate + CO2. (S)-Malate + NADP+ <=> Pyruvate + CO2 + NADPH + H+ (R00216, EC 1.1.1.40). Catalysed by malate dehydrogenase (oxaloacetate-decarboxylating)(NADP+): 127446732, 127448542, me1 (127453919).
  D-Ribose 5-phosphate <=> 5-Phospho-alpha-D-ribose 1-diphosphate. ATP + D-Ribose 5-phosphate <=> AMP + 5-Phospho-alpha-D-ribose 1-diphosphate (R01049, EC 2.7.6.1). Catalysed by ribose-phosphate pyrophosphokinase: 127412812, 127417958, prps1a (127427088), 127432982.
  2-Oxoglutarate <=> L-Glutamate. L-Glutamate + NADP+ + H2O <=> 2-Oxoglutarate + Ammonia + NADPH + H+ (R00248, EC 1.4.1.3). Catalysed by glutamate dehydrogenase (NAD(P)+): glud1a (127411865), glud1b (127423591), 127427264.
  Pyruvate => Acetyl-CoA. Pyruvate + CoA + NAD+ <=> Acetyl-CoA + CO2 + NADH + H+ (R00209, EC 1.2.1.104). Catalysed by pyruvate dehydrogenase E1 component subunit alpha: 127419899, 127438622; pyruvate dehydrogenase E1 component subunit beta: pdhb (127437956), 127439249; dihydrolipoyl dehydrogenase: 127436342, 127437741; pyruvate dehydrogenase E2 component (dihydrolipoyllysine-residue acetyltransferase): 127428995, 127431369.
  Butanoyl-CoA => Crotonoyl-CoA. Butanoyl-CoA + FAD <=> FADH2 + Crotonoyl-CoA (R01175, EC 1.3.3.6, 1.3.8.1). Catalysed by acyl-CoA oxidase: 127411722, acox3, acox1; butyryl-CoA dehydrogenase: 127432595, 127433298.
  2-Oxoglutarate => Succinyl-CoA. 2-Oxoglutarate + CoA + NAD+ <=> Succinyl-CoA + CO2 + NADH + H+ (R08549, EC 1.2.1.105). Catalysed by 2-oxoglutarate dehydrogenase E1 component: ogdhl, 127414243, 127414636, ogdha, ogdhb; dihydrolipoyl dehydrogenase: 127436342, 127437741; 2-oxoglutarate dehydrogenase E2 component (dihydrolipoamide succinyltransferase): 127410965, 127455380.
  alpha-D-Glucose 6-phosphate <=> beta-D-Fructose 6-phosphate (R02740, EC 5.3.1.9). Catalysed by glucose-6-phosphate isomerase: 127416599, 127436297, 127437458, 127456304.
  L-Serine => Ammonia + Pyruvate. L-Serine <=> Pyruvate + Ammonia (R00220, EC 4.3.1.17, 4.3.1.19). Catalysed by threonine dehydratase: 127411943, 127414374; L-serine/L-threonine ammonia-lyase: 127411208, sdsl (127455308).
  Ammonia => Carbamoyl phosphate. 2 ATP + Ammonia + CO2 + H2O <=> 2 ADP + Orthophosphate + Carbamoyl phosphate (R00149, EC 6.3.4.16). Catalysed by carbamoyl-phosphate synthase (ammonia): cps1 (127447239).
  Formaldehyde => Formate. S-Formylglutathione + H2O <=> Formate + Glutathione (R00527, EC 3.1.2.12). Catalysed by S-formylglutathione hydrolase: esd (127447466).
  Formaldehyde => Formate. S-(Hydroxymethyl)glutathione + NAD+ <=> S-Formylglutathione + NADH + H+ (R06983, EC 1.1.1.284). Catalysed by S-(hydroxymethyl)glutathione dehydrogenase / alcohol dehydrogenase: 127412141, adh5 (127412681), 127414274, 127417641, zgc:77938 (127417782), 127417783.
  D-Glucono-1,5-lactone => D-Gluconic acid. D-Glucono-1,5-lactone + H2O <=> D-Gluconic acid (R01519, EC 3.1.1.17). Catalysed by gluconolactonase: 127446278, 127449166.

This pathway is Carbon metabolism - Myxocyprinus asiaticus (Chinese sucker).
KEGG pathway masi01200
Class: Pathway map

[Modules complete in this genome]
  Serine biosynthesis, glycerate-3P => serine (M00020)
  Citrate cycle, first carbon oxidation, oxaloacetate => 2-oxoglutarate (M00010)
  Citrate cycle, second carbon oxidation, 2-oxoglutarate => oxaloacetate (M00011)
  Glycolysis, core module involving three-carbon compounds (M00002)
  Pentose phosphate pathway (Pentose phosphate cycle) (M00004)
  PRPP biosynthesis, ribose-5P => PRPP (M00005)
  Pentose phosphate pathway, oxidative phase, glucose-6P => ribulose-5P (M00006)
  Glycolysis (Embden-Meyerhof pathway), glucose => pyruvate (M00001)
  Pentose phosphate pathway, non-oxidative phase, fructose-6P => ribose-5P (M00007)
  Citrate cycle (TCA cycle, Krebs cycle) (M00009)
  Propanoyl-CoA metabolism, propanoyl-CoA => succinyl-CoA (M00741)
  Glycine cleavage system (M00621)
  Pyruvate oxidation, pyruvate => acetyl-CoA (M00307)
